One subsystem of 32040.0 (lanl/friendlyNets), a genome-scale metabolic model of Paracidovorax konjaci: 17 reactions and 13 genes.
The model file names no subsystems; reactions are grouped by the subsystem or pathway that their identifiers have in BiGG, VMH, KEGG or MetaCyc, so a group may be only a fragment of its pathway.

1. 5,6,7,8-tetrahydrobiopterin:NAD+ oxidoreductase, EC 1.5.1.34, 1.6.99.7
   NADH + H+ + Dihydrobiopterin <=> NAD + Tetrahydrobiopterin  (cytosol)
   Genes: SFD44280.1

2. 5,6,7,8-tetrahydrobiopterin:NADP+ oxidoreductase, EC 1.5.1.34
   NADPH + H+ + Dihydrobiopterin <=> NADP + Tetrahydrobiopterin  (cytosol)
   Genes: SFD44280.1

3. chorismate:L-glutamine aminotransferase, EC 2.6.1.85
   L-Glutamine + Chorismate <=> L-Glutamate + ADC  (cytosol)
   Genes: SFD46757.1 or SFD78363.1

4. 7,8-dihydropteroate:L-glutamate ligase (ADP-forming), EC 6.3.2.12, 6.3.2.17
   ATP + L-Glutamate + Dihydropteroate => ADP + Phosphate + H+ + Dihydrofolate  (cytosol)
   Genes: SFD96234.1 and SFD96234.1

5. Tetrahydrofolate:L-glutamate gamma-ligase (ADP-forming), EC 6.3.2.17
   ATP + L-Glutamate + Tetrahydrofolate => THF-L-glutamate + ADP + Phosphate + H+  (cytosol)
   Genes: SFD96234.1

6. 4-amino-4-deoxychorismate pyruvate-lyase, EC 4.1.3.38
   ADC => Pyruvate + H+ + ABEE  (cytosol)
   Genes: SFD46757.1

7. 2-amino-4-hydroxy-6-hydroxymethyl-7,8-dihydropteridine-diphosphate:4-aminobenzoate 2-amino-4-hydroxydihydropteridine-6-methenyltransferase, EC 2.5.1.15
   ABEE + 2-Amino-4-hydroxy-6-hydroxymethyl-7-8-dihydropteridinediphosphate => PPi + H+ + Dihydropteroate  (cytosol)
   Genes: SFD53747.1 or SFE19994.1

8. 2-amino-4-hydroxy-6-hydroxymethyl-7,8-dihydropteridine:4-aminobenzoate 2-amino-4-hydroxydihydropteridine-6-methenyltransferase, EC 2.5.1.15
   ABEE + 6-hydroxymethyl dihydropterin <=> H2O + Dihydropteroate  (cytosol)
   Genes: SFD53747.1 or SFE19994.1

9. GTP 8,9-hydrolase, EC 3.5.4.16
   H2O + GTP => Formamidopyrimidine nucleoside triphosphate  (cytosol)
   Genes: SFE24501.1

10. formamidopyrimidine nucleoside triphosphate amidohydrolase, EC 3.5.4.16
   Formamidopyrimidine nucleoside triphosphate + H2O <=> 2,5-Diaminopyrimidine nucleoside triphosphate + Formate + H+  (cytosol)
   Genes: SFE24501.1

11. 2,5-Diaminopyrimidine nucleoside triphosphate mutase, EC 3.5.4.16
   2,5-Diaminopyrimidine nucleoside triphosphate <=> 2,5-Diamino-6-(5'-triphosphoryl-3',4'-trihydroxy-2'-oxopentyl)- amino-4-oxopyrimidine  (cytosol)
   Genes: SFE24501.1

12. 2-Amino-4-hydroxy-6-(erythro-1,2,3-trihydroxypropyl) dihydropteridine triphosphate hydrolase, EC 3.5.4.16
   2,5-Diamino-6-(5'-triphosphoryl-3',4'-trihydroxy-2'-oxopentyl)- amino-4-oxopyrimidine => H2O + 7,8-Dihydroneopterin 3'-triphosphate  (cytosol)
   Genes: SFD33713.1 or SFE24501.1

13. Dihydroneopterin triphosphate pyrophosphatase, EC 3.6.1.-, 3.6.1.67
   7,8-Dihydroneopterin 3'-triphosphate + H2O => Dihydroneopterin phosphate + PPi + 2 H+  (cytosol)
   Genes: SFE24437.1

14. 2-Amino-4-hydroxy-6-(erythro-1,2,3-trihydroxypropyl) dihydropteridine triphosphate phosphohydrolase (alkaline optimum), EC 3.1.3.1
   3 H2O + 7,8-Dihydroneopterin 3'-triphosphate => 3 Phosphate + 3 H+ + Dihydroneopterin  (cytosol)
   Genes: SFD39596.1 or SFE04393.1

15. 2-amino-4-hydroxy-6-(D-erythro-1,2,3-trihydroxypropyl)-7,8-dihydropteridine glycolaldehyde-lyase, EC 4.1.2.25
   Dihydroneopterin <=> Glycolaldehyde + 6-hydroxymethyl dihydropterin  (cytosol)
   Genes: SFD81820.1

16. ATP:2-amino-4-hydroxy-6-hydroxymethyl-7,8-dihydropteridine 6'-pyrophosphotransferase, EC 2.7.6.3
   ATP + 6-hydroxymethyl dihydropterin => AMP + H+ + 2-Amino-4-hydroxy-6-hydroxymethyl-7-8-dihydropteridinediphosphate  (cytosol)
   Genes: SFE19994.1

17. 7-aminomethyl-7-carbaguanine:NADP+ oxidoreductase, EC 1.7.1.13
   Base Q + 2 NADP <=> 7-Cyano-7-deazaguanine + 2 NADPH + 3 H+  (cytosol)
   Genes: SFD35538.1

Subsystem: Folate biosynthesis